One subsystem of SRR9220375.asm1 (Gibbons-Lab/2021_microbiome_course_data), a genome-scale metabolic model of an organism or community that the file does not name: 7 reactions and 12 genes.
The model file names no subsystems; reactions are grouped by the subsystem or pathway that their identifiers have in BiGG, VMH, KEGG or MetaCyc, so a group may be only a fragment of its pathway.

1. Fatty acid  CoA ligase  hexadecanoate, EC 6.2.1.3
   ATP + Coenzyme A + Hexadecanoate (n-C16:0) => AMP + Palmitoyl-CoA (n-C16:0CoA) + Diphosphate  (cytosol)
   Genes: k141_1106_4 or k141_117_13 or k141_1206_302 or k141_1266_3 or k141_1620_1 or k141_25_1 or k141_495_2 or k141_648_43 or k141_848_3 or k141_915_2

2. Fatty acid  CoA ligase  hexadecenoate
   ATP + Coenzyme A + Hexadecenoate (n-C16:1) => AMP + Hexadecenoyl-CoA (n-C16:1CoA) + Diphosphate  (cytosol)
   Genes: k141_1106_4 or k141_117_13 or k141_1206_302 or k141_1266_3 or k141_1620_1 or k141_25_1 or k141_495_2 or k141_848_3 or k141_915_2

3. Fatty acid  CoA ligase  octadecanoate, EC 6.2.1.3
   ATP + Coenzyme A + Octadecanoate (n-C18:0) => AMP + Diphosphate + Stearoyl-CoA (n-C18:0CoA)  (cytosol)
   Genes: k141_1106_4 or k141_117_13 or k141_1206_302 or k141_1266_3 or k141_25_1 or k141_495_2 or k141_848_3

4. Fatty acid  CoA ligase  octadecenoate
   ATP + Coenzyme A + Octadecenoate (n-C18:1) => AMP + Octadecenoyl-CoA (n-C18:1CoA) + Diphosphate  (cytosol)
   Genes: k141_1106_4 or k141_117_13 or k141_1206_302 or k141_1266_3 or k141_1320_52 or k141_1620_1 or k141_25_1 or k141_495_2 or k141_550_29 or k141_648_43 or k141_848_3 or k141_915_2

5. Fatty-acid--CoA ligase
   ATP + Coenzyme A + Vaccenic acid => AMP + Diphosphate + Vaccenyl coenzyme A  (cytosol)
   Genes: k141_1206_302 or k141_1266_3 or k141_495_2 or k141_550_29

6. Linoleic acid:CoA ligase (AMP-forming), EC 6.2.1.3
   ATP + Coenzyme A + Linoleic acid (all cis C18:2) n-6 => AMP + Linoleic coenzyme A + Diphosphate  (cytosol)
   Genes: k141_1106_4 or k141_117_13 or k141_1206_302 or k141_1266_3 or k141_25_1 or k141_495_2 or k141_848_3

7. Fatty-acid--CoA ligase (octanoate), EC 6.2.1.3
   ATP + Coenzyme A + Octanoate (n-C8:0) => AMP + Octanoyl-CoA (n-C8:0CoA) + Diphosphate  (cytosol)
   Genes: k141_1106_4 or k141_117_13 or k141_1206_302 or k141_1266_3 or k141_25_1 or k141_495_2 or k141_648_43 or k141_848_3

Subsystem: Fatty acid activation